One subsystem of AGORA2 Acinetobacter baumannii ACICU, a genome-scale metabolic model of Acinetobacter baumannii ACICU, version 2.01: 3 reactions and 3 genes.

1. 6, 7-Dihydropteridine Reductase, EC 1.5.1.34
   6,7-dihydrobiopterin + proton + Nicotinamide adenine dinucleotide - reduced -> Nicotinamide adenine dinucleotide + 5,6,7,8-tetrahydrobiopterin  (cytosol)
   Genes: ACICU_RS11545 or ACICU_RS14410
   MetaNetX MNXR97436

2. GTP Cyclohydrolase I, EC 3.5.4.16
   GTP + Water -> 7,8-dihydroneopterin 3-triphosphate(4-) + Formate + proton  (cytosol)
   Genes: 405416.6.2611_1.peg
   Rhea 17476; KEGG R00424; MetaNetX MNXR100453

3. NADPH:6, 7-Dihydropteridine Oxidoreductase Ec:1.5.1.34
   6,7-dihydrobiopterin + proton + Nicotinamide adenine dinucleotide phosphate - reduced -> Nicotinamide adenine dinucleotide phosphate + 5,6,7,8-tetrahydrobiopterin  (cytosol)
   Genes: ACICU_RS14410 or ACICU_RS11545
   MetaNetX MNXR105334

Subsystem: Tetrahydrobiopterin metabolism